One subsystem of reconB (resendislab/Modeling_Heterogeneity_Cancer_Metabolism_MICOM), a genome-scale metabolic model of Homo sapiens: 5 reactions and 3 genes.

- all-trans-retinoate <-> isotretinoin in the cytoplasm. 13-cis-retinoic acid isomerase, encoded by GSTM1 or GSTM1 or GSTP1 or GSTA1. PMID 1503811, 9677409, 9806904.
- phosphatidylcholine + 11-cis-retinol -> 1-lysophosphatidylcholine + fatty acid 11-cis-retinol in the cytoplasm. Lecithin retinol acyltransferase (11-cis), no gene assigned. PMID 1503811.
- H2O + fatty acid 11-cis-retinol -> H+ + fatty acid anion + 11-cis-retinol in the cytoplasm. retinyl ester hydrolase (11-cis), no gene assigned. PMID 1503811.
- phosphatidylcholine + all-trans-retinol -> 1-lysophosphatidylcholine + fatty acid 9-cis-retinol in the cytoplasm. Lecithin retinol acyltransferase (9-cis), no gene assigned. PMID 1503811.
- H2O + fatty acid 9-cis-retinol -> H+ + fatty acid anion + all-trans-retinol in the cytoplasm. retinyl ester hydrolase (9-cis), no gene assigned. PMID 1503811.

Genes: GSTM1, GSTP1, GSTA1

Subsystem: Vitamin A metabolism